Lysine degradation in Coprococcus catus GD/7
Subsystem of Path2Models BMID000000142522, a genome-scale metabolic model of Coprococcus catus GD/7. It holds 3 reactions and 10 genes.
The model assigns no subsystems; reactions are grouped by the KEGG pathway of their KEGG reaction, so a group may be only a fragment of its pathway. Arrows are two-way because the pipeline did not curate directions.

1. Acetyl-CoA:acetyl-CoA C-acetyltransferase, EC 2.3.1.16, 2.3.1.9
   CoA + acetoacetyl-CoA(4-) <=> 2 acetyl-CoA(4-)  (intracellular)
   Genes: CC1_15940 or CC1_18420
   KEGG R00238

2. (S)-3-Hydroxybutanoyl-CoA:NAD+ oxidoreductase, EC 1.1.1.157, 1.1.1.211, 1.1.1.35
   H(+) + NADH(2-) + acetoacetyl-CoA(4-) <=> (S)-3-hydroxybutanoyl-CoA(4-) + NAD(+)  (intracellular)
   Genes: CC1_10500 or CC1_14650 or CC1_30780 or CC1_30800 or CC1_33280
   KEGG R01975

3. (S)-3-Hydroxybutanoyl-CoA hydro-lyase, EC 4.2.1.-, 4.2.1.116, 4.2.1.17, 4.2.1.55
   H2O + crotonoyl-CoA(4-) <=> (S)-3-hydroxybutanoyl-CoA(4-)  (intracellular)
   Genes: CC1_00760 or CC1_14660 or CC1_27120
   KEGG R03026

Genes: CC1_15940, CC1_18420, CC1_10500, CC1_14650, CC1_30780, CC1_30800, CC1_33280, CC1_00760, CC1_14660, CC1_27120